Cardiolipin Biosynthesis CL(i-12:0/i-12:0/15:0/a-21:0) (SMP0375876)

Organism: Homo sapiens
Category: Metabolite Pathway / Metabolic

Description
Cardiolipin (CL) is an important component of the inner mitochondrial membrane where it constitutes about 20% of the total lipid composition. It is essential for the optimal function of numerous enzymes that are involved in mitochondrial energy metabolism (Wikipedia). Cardiolipin biosynthesis occurs mainly in the mitochondria, but there also exists an alternative synthesis route for CDP-diacylglycerol that takes place in the endoplasmic reticulum. This second route may supplement this pathway. All membrane-localized enzymes are coloured dark green in the image. First, dihydroxyacetone phosphate (or glycerone phosphate) from glycolysis is used by the cytosolic enzyme glycerol-3-phosphate dehydrogenase [NAD(+)] to synthesize sn-glycerol 3-phosphate. Second, the mitochondrial outer membrane enzyme glycerol-3-phosphate acyltransferase esterifies an acyl-group to the sn-1 position of sn-glycerol 3-phosphate to form 1-acyl-sn-glycerol 3-phosphate (lysophosphatidic acid or LPA). Third, the enzyme 1-acyl-sn-glycerol-3-phosphate acyltransferase converts LPA into phosphatidic acid (PA or 1,2-diacyl-sn-glycerol 3-phosphate) by esterifying an acyl-group to the sn-2 position of the glycerol backbone. PA is then transferred to the inner mitochondrial membrane to continue cardiolipin synthesis. Fourth, magnesium-dependent phosphatidate cytidylyltransferase catalyzes the conversion of PA into CDP-diacylglycerol. Fifth, CDP-diacylglycerol--glycerol-3-phosphate 3-phosphatidyltransferase synthesizes phosphatidylglycerophosphate (PGP). Sixth, phosphatidylglycerophosphatase and protein-tyrosine phosphatase dephosphorylates PGP to form phosphatidylglycerol (PG). Last, cardiolipin synthase catalyzes the synthesis of cardiolipin by transferring a phosphatidyl group from a second CDP-diacylglycerol to PG. It requires a divalent metal cation cofactor.

Proteins
Glycerol-3-phosphate dehydrogenase [NAD(+)], cytoplasmic (GPD1, P21695); 1-Acyl-sn-glycerol-3-phosphate acyltransferase epsilon (AGPAT5, Q9NUQ2); Phosphatidate cytidylyltransferase 2 (CDS2, O95674); CDP-diacylglycerol--glycerol-3-phosphate 3-phosphatidyltransferase, mitochondrial (PGS1, Q32NB8); Phosphatidylglycerophosphatase and protein-tyrosine phosphatase 1 (PTPMT1, Q8WUK0); Cardiolipin synthase (CRLS1, Q9UJA2); Glycerol-3-phosphate acyltransferase

Genes in the diagram
GPAM

Metabolites
CDP-DG(i-12:0/i-12:0); Coenzyme A; Cytidine monophosphate; Cytidine triphosphate; Dihydroxyacetone phosphate; Glycerol 3-phosphate; Hydrogen Ion; Isododecanoyl-CoA; LysoPA(i-12:0/0:0); NAD; NADH; PA(i-12:0/i-12:0); PG(16:0/16:0); PGP(i-12:0/i-12:0); Phosphate; Pyrophosphate; Water

Reactions among these elements
1. Dihydroxyacetone phosphate + NADH => Glycerol 3-phosphate + NAD; catalysed by Glycerol-3-phosphate dehydrogenase [NAD(+)], cytoplasmic (GPD1)
2. Isododecanoyl-CoA + Glycerol 3-phosphate => Coenzyme A + LysoPA(i-12:0/0:0); catalysed by Glycerol-3-phosphate acyltransferase (GPAM)
3. LysoPA(i-12:0/0:0) + Isododecanoyl-CoA => PA(i-12:0/i-12:0) + Coenzyme A; catalysed by 1-Acyl-sn-glycerol-3-phosphate acyltransferase epsilon (AGPAT5)
4. Cytidine triphosphate + PA(i-12:0/i-12:0) => Pyrophosphate + CDP-DG(i-12:0/i-12:0); catalysed by Phosphatidate cytidylyltransferase 2 (CDS2)
5. CDP-DG(i-12:0/i-12:0) + Glycerol 3-phosphate => PGP(i-12:0/i-12:0) + Cytidine monophosphate; catalysed by CDP-diacylglycerol--glycerol-3-phosphate 3-phosphatidyltransferase, mitochondrial (PGS1)

References
PMID 16678169, PMID 21173190, PMID 22409430, PMID 16460752, PMID 24549054, PMID 7772607, PMID 14702039, PMID 17974005